Genome-scale model of Yarrowia lipolytica W29 (yhong075-sketch/iyali26_gem): Transport,
Organism: Yarrowia lipolytica
3 reactions.

1. Succinyl-CoA transport (R2077)
   succinyl-CoA [mitochondria] <=> Succinyl-CoA [cytoplasm] + 5 H+_p+1 [cytoplasm]

2. 3-Methylbutanoyl-CoA transport (R2084)
   3-methylbutanoyl-CoA [mitochondria] <=> 3-Methylbutanoyl-CoA [cytoplasm] + 4 H+_p+1 [cytoplasm]

3. 3-Methylcrotonyl-CoA transport (R2083)
   3-methylcrotonyl-CoA [mitochondria] <=> 3-Methylcrotonyl-CoA [cytoplasm]